One subsystem of Achromobacter xylosoxidans GCA_001276025.1 (cristalzucsd/Achromobacter_xylosoxidans), a genome-scale metabolic model of Achromobacter xylosoxidans: 13 reactions and 32 genes.
The model file names no subsystems; reactions are grouped by the subsystem or pathway that their identifiers have in BiGG, VMH, KEGG or MetaCyc, so a group may be only a fragment of its pathway.

1. Sulfate adenyltransferase, EC 2.7.7.4
   ATP + H2O + Sulfate + GTP → Phosphate + GDP + Diphosphate + Adenosine 5'-phosphosulfate  (cytoplasm)
   Genes: G_KOQ31910__46__1 [KOQ31910.1] and G_KOQ31909__46__1 [KOQ31909.1]

2. Adenylyl-sulfate kinase, EC 2.7.1.25
   ATP + Adenosine 5'-phosphosulfate → H+ + ADP + 3'-Phosphoadenylyl sulfate  (cytoplasm)

3. Phosphoadenylyl-sulfate reductase (thioredoxin), EC 1.8.4.8
   3'-Phosphoadenylyl sulfate + Reduced thioredoxin → 2 H+ + Sulfite + Oxidized thioredoxin + Adenosine 3',5'-bisphosphate  (cytoplasm)
   Genes: (G_KOQ31911__46__1 [KOQ31911.1] and G_KOQ32318__46__1 [KOQ32318.1]) or G_KOQ19611__46__1 [KOQ19611.1]

4. 3',5'-bisphosphate nucleotidase, EC 3.1.3.7, 3.1.3.97
   Adenosine 3',5'-bisphosphate + H2O → Phosphate + AMP  (cytoplasm)

5. Sulfite reductase (NADPH2), EC 1.8.1.2
   5 H+ + Sulfite + 3 NADPH → Hydrogen sulfide + 3 NADP+ + 3 H2O  (cytoplasm)
   Genes: G_KOQ32408__46__1 [KOQ32408.1]

6. Cysteine synthase, EC 2.5.1.47, 2.5.1.65
   Hydrogen sulfide + O-Acetyl-L-serine → Acetate + H+ + L-Cysteine  (cytoplasm)
   Genes: G_KOQ20845__46__1 [KOQ20845.1]

7. Cysteine Desulfhydrase, EC 4.4.1.28, 4.4.1.8, 4.4.1.1
   L-Cysteine + H2O → Ammonium + Hydrogen sulfide + Pyruvate  (cytoplasm)
   Genes: G_KOQ34753__46__1 [KOQ34753.1] or G_KOQ32492__46__1 [KOQ32492.1] or G_KOQ33477__46__1 [KOQ33477.1] or G_KOQ33842__46__1 [KOQ33842.1]

8. Cysteine transaminase, EC 2.6.1.3, 2.6.1.1
   2-Oxoglutarate + L-Cysteine → L-Glutamate + Mercaptopyruvate  (cytoplasm)
   Genes: G_KOQ21364__46__1 [KOQ21364.1] or G_KOQ19269__46__1 [KOQ19269.1] or G_KOQ18197__46__1 [KOQ18197.1] or G_KOQ32049__46__1 [KOQ32049.1] or G_KOQ32497__46__1 [KOQ32497.1] or G_KOQ32497__46__1 [KOQ32497.1] or G_KOQ21101__46__1 [KOQ21101.1] or G_KOQ24460__46__1 [KOQ24460.1] or G_KOQ24006__46__1 [KOQ24006.1] or G_KOQ32189__46__1 [KOQ32189.1] or G_KOQ32762__46__1 [KOQ32762.1] or G_KOQ32762__46__1 [KOQ32762.1] or G_KOQ33862__46__1 [KOQ33862.1] or G_KOQ33831__46__1 [KOQ33831.1]

9. 3-mercaptopyruvate sulfurtransferase, EC 2.8.1.2
   Hydrogen cyanide + Mercaptopyruvate → Thiocyanate + H+ + Pyruvate  (cytoplasm)
   Genes: G_KOQ33423__46__1 [KOQ33423.1]

10. Phosphoadenylyl-sulfate reductase (glutaredoxin), EC 1.8.4.8
   Glutaredoxin (reduced) + 3'-Phosphoadenylyl sulfate → 2 H+ + Sulfite + Adenosine 3',5'-bisphosphate + Glutaredoxin (oxidized)  (cytoplasm)
   Genes: (G_KOQ31911__46__1 [KOQ31911.1] and G_KOQ20951__46__1 [KOQ20951.1]) or (G_KOQ32419__46__1 [KOQ32419.1] and G_KOQ31911__46__1 [KOQ31911.1])

11. Serine O-acetyltransferase, EC 2.3.1.30
   L-Serine + Acetyl-CoA ⇌ O-Acetyl-L-serine + CoA  (cytoplasm)
   Genes: G_KOQ34685__46__1 [KOQ34685.1]

12. Alanyl aminopeptidase (cys-gly), EC 3.4.11.2, 3.4.13.18, 3.4.11.23, 3.4.11.1, 3.4.13.-
   Cys Gly + H2O → L-Cysteine + Glycine  (cytoplasm)
   Genes: G_KOQ31416__46__1 [KOQ31416.1] or G_KOQ32574__46__1 [KOQ32574.1] or G_KOQ25375__46__1 [KOQ25375.1] or G_KOQ28897__46__1 [KOQ28897.1]

13. D-cysteine desulfhydrase, EC 4.4.1.15
   D-Cysteine + H2O → Ammonium + Hydrogen sulfide + Pyruvate  (cytoplasm)
   Genes: G_KOQ20282__46__1 [KOQ20282.1]

Genes: G_KOQ34753__46__1, G_KOQ32492__46__1, G_KOQ33477__46__1, G_KOQ33842__46__1, G_KOQ31910__46__1, G_KOQ31909__46__1, G_KOQ34685__46__1, G_KOQ31911__46__1, G_KOQ32318__46__1, G_KOQ19611__46__1, G_KOQ32408__46__1, G_KOQ33423__46__1, G_KOQ31416__46__1, G_KOQ32574__46__1, G_KOQ25375__46__1, G_KOQ28897__46__1, G_KOQ20951__46__1, G_KOQ32419__46__1, G_KOQ20282__46__1, G_KOQ21364__46__1, G_KOQ19269__46__1, G_KOQ18197__46__1, G_KOQ32049__46__1, G_KOQ32497__46__1, G_KOQ21101__46__1, G_KOQ24460__46__1, G_KOQ24006__46__1, G_KOQ32189__46__1, G_KOQ32762__46__1, G_KOQ33862__46__1, G_KOQ33831__46__1, G_KOQ20845__46__1

Subsystem: Cysteine Metabolism